# phospholipid biosynthesis (CL(16:1(9Z)/17:0cycw7c/14:0/17:0cycw7c))

Organism: Pseudomonas aeruginosa PAO1
Source: PAMDB

## Proteins
Glycerol-3-phosphate acyltransferase (plsB, PA3673); Phosphatidylserine decarboxylase proenzyme (psd, PA4957)

## Metabolites
Coenzyme A; Phosphate; Dihydroxyacetone phosphate; Carbon dioxide; Water; NADP; NADPH; Pyrophosphate; Hydrogen Ion; Cytidine triphosphate; Cytidine monophosphate; Glycerol 3-phosphate; Stearoyl-CoA; Ethanolamine